4-aminobutanoate degradation V in Serinicoccus marinus
Subsystem of Serinicoccus-marinus (paromita98/RECONSTRUCTION-OF-GENOME-SCALE-METABOLIC-MODEL), a genome-scale metabolic model of Serinicoccus marinus. It holds 8 reactions and 7 genes.

- 2 NADH + Crotonyl-CoA + 2 Oxidizedferredoxin → 2 NAD + Butyryl-CoA + 2 Reducedferredoxin in the cytosol. Butyryl-CoA dehydrogenase (Etf complex) (EC 1.3.1.109), encoded by NZ_CP043808_1_2274593_2273439 or NZ_CP043808_1_2679320_2680405 or NZ_CP043808_1_871744_872880.
- Acetate + Butyryl-CoA ⇌ Acetyl-CoA + Butyrate in the cytosol. Butanoyl-CoA:acetate CoA-transferase (EC 2.8.3.1, 2.8.3.8), encoded by NZ_CP043808_1_877551_876949 and NZ_CP043808_1_878393_877638.
- Acetate + Acetoacetyl-CoA ⇌ Acetyl-CoA + Acetoacetate in the cytosol. Acetoacetyl-CoA:acetate CoA-transferase (EC 2.8.3.1, 2.8.3.8), encoded by NZ_CP043808_1_877551_876949 and NZ_CP043808_1_878393_877638.
- H+ + Acetyl-CoA + 3-Hydroxy-5-oxohexanoate ⇌ Acetate + 3-Hydroxy-5-oxohexanoyl-CoA in the cytosol. 3-hydroxy-5-oxohexanoyl-CoA:acetate CoA-transferase (EC 2.8.3.1, 2.8.3.8), encoded by NZ_CP043808_1_877551_876949 and NZ_CP043808_1_878393_877638.
- Acetate + Acyl-CoA → H+ + Acetyl-CoA + Alkanate in the cytosol. Acyl-CoA:acetate CoA-transferase (EC 2.8.3.1, 2.8.3.8), encoded by NZ_CP043808_1_877551_876949 and NZ_CP043808_1_878393_877638.
- Acetyl-CoA + Hexanoate ⇌ Acetate + Hexanoyl-CoA in the cytosol. Acetyl-CoA:hexanoate-CoA transferase (EC 2.8.3.1, 2.8.3.8), encoded by NZ_CP043808_1_877551_876949 and NZ_CP043808_1_878393_877638.
- H2O + NAD + L-Glutamate ⇌ H+ + NH3 + NADH + 2-Oxoglutarate in the cytosol. L-Glutamate:NAD+ oxidoreductase (deaminating) (EC 1.4.1.2), encoded by NZ_CP043808_1_917008_921096.
- 2-Oxoglutarate + beta-Alanine ⇌ L-Glutamate + 3-Oxopropanoate in the cytosol. beta-alanine:2-oxoglutarate aminotransferase (EC 2.6.1.120), encoded by NZ_CP043808_1_2898591_2897323.

Genes: NZ_CP043808_1_917008_921096, NZ_CP043808_1_2898591_2897323, NZ_CP043808_1_877551_876949, NZ_CP043808_1_878393_877638, NZ_CP043808_1_2274593_2273439, NZ_CP043808_1_2679320_2680405, NZ_CP043808_1_871744_872880